Roseibacterium-elongatum (paromita98/RECONSTRUCTION-OF-GENOME-SCALE-METABOLIC-MODEL): dTDP-L-daunosamine biosynthesis
Organism: Roseicyclus elongatus
3 reactions and 2 genes.

1. dTTP:alpha-D-glucose-1-phosphate thymidylyltransferase (rxn01675_c0), EC 2.7.7.24
   Glucose-1-phosphate + TTP ⇌ PPi + dTDPglucose  (cytosol)
   Genes: NZ_CP004372_1_1333607_1332942

2. dTDPglucose 4,6-hydro-lyase (rxn01997_c0), EC 4.2.1.46
   dTDPglucose → H2O + dTDP-4-oxo-6-deoxy-D-glucose  (cytosol)
   Genes: NZ_CP004372_1_602904_601876

3. dTDP-4-dehydro-6-deoxy-D-glucose 3,5-epimerase (rxn02000_c0), EC 5.1.3.13
   dTDP-4-oxo-6-deoxy-D-glucose ⇌ dTDP-4-oxo-L-rhamnose  (cytosol)

Genes: NZ_CP004372_1_1333607_1332942, NZ_CP004372_1_602904_601876